Generated from BioCyc Pathway/Genome Database (SystemsBioinformatics/pub-data): fatty acid elongation -- saturated
Organism: Pseudomonas putida KT2440
15 reactions and 9 genes.

- a (2E)-icos-2-enoyl-[acp] + NADH + H+ => an arachidoyl-[acp] + NAD+ in the CCO-CYTOSOL. ENOYL-ACP-REDUCT-NADH-RXN-Arachidoyl-ACPs/NAD//trans-delta2-arachidoyl-ACPs/NADH/PROTON.62. (EC 1.3.1.9), no gene assigned. BIOCYC: ENOYL-ACP-REDUCT-NADH-RXN
- a malonyl-[acp] + an arachidoyl-[acp] + H+ => a 3-oxodocosanoyl-[acp] + CO2 + a soluble [acyl-carrier protein] in the CCO-CYTOSOL. 3-OXOACYL-ACP-SYNTH-RXN-Arachidoyl-ACPs/MALONYL-ACP/PROTON//3-oxo-behenoyl-ACPs/CARBON-DIOXIDE/ACP.75. (EC 2.3.1.41, 2.3.1.85, 2.3.1.86, 2.3.1.179), encoded by (PP_1916) or (PP_3303) or (PP_4175). BIOCYC: 3-OXOACYL-ACP-SYNTH-RXN
- a (2E)-hexadec-2-enoyl-[acp] + NADH + H+ => a palmitoyl-[acp] + NAD+ in the CCO-CYTOSOL. ENOYL-ACP-REDUCT-NADH-RXN-Palmitoyl-ACPs/NAD//2-Hexadecenoyl-ACPs/NADH/PROTON.52. (EC 1.3.1.9), no gene assigned. BIOCYC: ENOYL-ACP-REDUCT-NADH-RXN
- a (2E)-tetradec-2-enoyl-[acp] + NADH + H+ => a myristoyl-[acp] + NAD+ in the CCO-CYTOSOL. ENOYL-ACP-REDUCT-NADH-RXN-Myristoyl-ACPs/NAD//Tetradec-2-enoyl-ACPs/NADH/PROTON.54. (EC 1.3.1.9), no gene assigned. BIOCYC: ENOYL-ACP-REDUCT-NADH-RXN
- a (2E)-dodec-2-enoyl-[acp] + NADH + H+ => a dodecanoyl-[acp] + NAD+ in the CCO-CYTOSOL. ENOYL-ACP-REDUCT-NADH-RXN-Dodecanoyl-ACPs/NAD//Dodec-2-enoyl-ACPs/NADH/PROTON.52. (EC 1.3.1.9), no gene assigned. BIOCYC: ENOYL-ACP-REDUCT-NADH-RXN
- a (2E)-dec-2-enoyl-[acp] + NADH + H+ => a decanoyl-[acp] + NAD+ in the CCO-CYTOSOL. ENOYL-ACP-REDUCT-NADH-RXN-Decanoyl-ACPs/NAD//Trans-D2-decenoyl-ACPs/NADH/PROTON.54. (EC 1.3.1.9), no gene assigned. BIOCYC: ENOYL-ACP-REDUCT-NADH-RXN
- a (2E)-oct-2-enoyl-[acp] + NADH + H+ => an octanoyl-[acp] + NAD+ in the CCO-CYTOSOL. ENOYL-ACP-REDUCT-NADH-RXN-Octanoyl-ACPs/NAD//2-Octenoyl-ACPs/NADH/PROTON.47. (EC 1.3.1.9), no gene assigned. BIOCYC: ENOYL-ACP-REDUCT-NADH-RXN
- a malonyl-[acp] + an octanoyl-[acp] + H+ => POLYMER-INST-B-KETOACYL-ACP-C6-H12 + CO2 + a soluble [acyl-carrier protein] in the CCO-CYTOSOL. 3-OXOACYL-ACP-SYNTH-RXN-Octanoyl-ACPs/MALONYL-ACP/PROTON//POLYMER-INST-B-KETOACYL-ACP-C6-H12/CARBON-DIOXIDE/ACP.88. (EC 2.3.1.41, 2.3.1.85, 2.3.1.86, 2.3.1.179), encoded by (PP_1916) or (PP_3303) or (PP_4175). BIOCYC: 3-OXOACYL-ACP-SYNTH-RXN
- POLYMER-INST-B-KETOACYL-ACP-C6-H12 + NADPH + H+ => a (3R)-3-hydroxydecanoyl-[acp] + NADP+ in the CCO-CYTOSOL. 3-OXOACYL-ACP-REDUCT-RXN-Beta-hydroxydecanoyl-ACPs/NADP//POLYMER-INST-B-KETOACYL-ACP-C6-H12/NADPH/PROTON.80. (EC 1.1.1.100, 2.3.1.85, 2.3.1.86), encoded by (PP_0581) or (PP_2175) or (PP_2503) or (PP_2783) or (PP_1914). BIOCYC: 3-OXOACYL-ACP-REDUCT-RXN
- a (2E)-hex-2-enoyl-[acp] + NADH + H+ => a hexanoyl-[acp] + NAD+ in the CCO-CYTOSOL. ENOYL-ACP-REDUCT-NADH-RXN-Hexanoyl-ACPs/NAD//Hex-2-enoyl-ACPs/NADH/PROTON.48. (EC 1.3.1.9), no gene assigned. BIOCYC: ENOYL-ACP-REDUCT-NADH-RXN
- a (2E)-but-2-enoyl-[acp] + NADH + H+ => POLYMER-INST-Saturated-Fatty-Acyl-ACPs-C0-H0 + NAD+ in the CCO-CYTOSOL. ENOYL-ACP-REDUCT-NADH-RXN-POLYMER-INST-Saturated-Fatty-Acyl-ACPs-C0-H0/NAD//Crotonyl-ACPs/NADH/PROTON.76. (EC 1.3.1.9), no gene assigned. BIOCYC: ENOYL-ACP-REDUCT-NADH-RXN
- a malonyl-[acp] + POLYMER-INST-Saturated-Fatty-Acyl-ACPs-C0-H0 + H+ => a 3-oxohexanoyl-[acp] + CO2 + a soluble [acyl-carrier protein] in the CCO-CYTOSOL. 3-OXOACYL-ACP-SYNTH-RXN-POLYMER-INST-Saturated-Fatty-Acyl-ACPs-C0-H0/MALONYL-ACP/PROTON//3-oxo-hexanoyl-ACPs/CARBON-DIOXIDE/ACP.104. (EC 2.3.1.41, 2.3.1.85, 2.3.1.86, 2.3.1.179), encoded by (PP_1916) or (PP_3303) or (PP_4175). BIOCYC: 3-OXOACYL-ACP-SYNTH-RXN
- a stearoyl-[acp] + a malonyl-[acp] + H+ => a 3-oxoicosanoyl-[acp] + CO2 + a soluble [acyl-carrier protein] in the CCO-CYTOSOL. 3-OXOACYL-ACP-SYNTH-RXN-Stearoyl-ACPs/MALONYL-ACP/PROTON//3-oxo-arachidoyl-ACPs/CARBON-DIOXIDE/ACP.75. (EC 2.3.1.41, 2.3.1.85, 2.3.1.86, 2.3.1.179), encoded by (PP_1916) or (PP_3303) or (PP_4175). BIOCYC: 3-OXOACYL-ACP-SYNTH-RXN
- NADPH + a (2E)-but-2-enoyl-[acp] + H+ => NADP+ + POLYMER-INST-Saturated-Fatty-Acyl-ACPs-C0-H0 in the CCO-CYTOSOL. ENOYL-ACP-REDUCT-NADPH-RXN-POLYMER-INST-Saturated-Fatty-Acyl-ACPs-C0-H0/NADP//NADPH/Crotonyl-ACPs/PROTON.78. (EC 1.3.1.10, 1.3.1.39, 1.3.1.104, 2.3.1.85, 2.3.1.86), encoded by PP_1852. BIOCYC: ENOYL-ACP-REDUCT-NADPH-RXN
- NADPH + a (2E)-icos-2-enoyl-[acp] + H+ => NADP+ + an arachidoyl-[acp] in the CCO-CYTOSOL. ENOYL-ACP-REDUCT-NADPH-RXN-Arachidoyl-ACPs/NADP//NADPH/trans-delta2-arachidoyl-ACPs/PROTON.64. (EC 1.3.1.10, 1.3.1.39, 1.3.1.104, 2.3.1.85, 2.3.1.86), encoded by PP_1852. BIOCYC: ENOYL-ACP-REDUCT-NADPH-RXN

Genes: PP_1916, PP_3303, PP_4175, PP_0581, PP_2175, PP_2503, PP_2783, PP_1914, PP_1852